One subsystem of blankName (saracardoso/Metabolic_Models), a genome-scale metabolic model of Homo sapiens: 4034 reactions and 586 genes (part 20 of 23).

3571. MAR06362
   deoxyuridine [extracellular] + 2 Na+ [extracellular] => deoxyuridine [cytosol] + 2 Na+ [cytosol]
   Genes: SLC28A3
   Evidence: PMID 12856181 Closed in the default model.

3572. MAR05013
   spermine [cytosol] => spermine [extracellular]
   Genes: SLC22A1
   Evidence: PMID 1526979 Closed in the default model.

3573. Spermine Transport via Proton Antiport
   H+ [cytosol] + spermine [extracellular] <=> H+ [extracellular] + spermine [cytosol]
   Evidence: PMID 21749716
   MetaNetX MNXR104501

3574. MAR05021
   ascorbate [extracellular] + Na+ [extracellular] => ascorbate [cytosol] + Na+ [cytosol]
   Genes: SLC23A2 or SLC23A1
   Evidence: PMID 14977409
   MetaNetX MNXR96049 Closed in the default model.

3575. MAR08618
   ascorbate [cytosol] <=> ascorbate [extracellular]
   MetaNetX MNXR96048

3576. MAR06275
   ascorbate [extracellular] + 2 Na+ [extracellular] => ascorbate [cytosol] + 2 Na+ [cytosol]
   Genes: SLC23A2 or SLC23A1
   Evidence: PMID 12845532
   MetaNetX MNXR96050 Closed in the default model.

3577. Transport of L-Ascorbate by Svct1 Or Svct2 Transporter
   ascorbate [extracellular] + ATP [cytosol] + H2O [cytosol] + 2 Na+ [extracellular] => ADP [cytosol] + ascorbate [cytosol] + H+ [cytosol] + 2 Na+ [cytosol] + Pi [cytosol]
   Genes: SLC23A2 or SLC23A1
   Evidence: PMID 18094143, 11396616, 17222174
   MetaNetX MNXR96046 Closed in the default model.

3578. MAR05035
   uridine [cytosol] => uridine [extracellular]
   Genes: SLC29A1 or SLC29A2
   Evidence: PMID 12838422, 12006583, 14747464, 16595656, 17187757, 17279066, 7479738
   MetaNetX MNXR105165 Closed in the default model.

3579. MAR06351
   Na+ [extracellular] + uridine [extracellular] => Na+ [cytosol] + uridine [cytosol]
   Genes: SLC28A2 or SLC28A1
   Evidence: PMID 12856181, 10772724
   MetaNetX MNXR105167 Closed in the default model.

3580. MAR07719
   uridine [cytosol] <=> uridine [mitochondria]
   Genes: SLC29A1
   MetaNetX MNXR105165

3581. MAR08862
   uridine [cytosol] => uridine [nucleus]
   MetaNetX MNXR105165 Closed in the default model.

3582. MAR07718
   uridine [cytosol] => uridine [lysosome]
   Genes: SLC29A3
   MetaNetX MNXR105165 Closed in the default model.

3583. Uridine Transport in via Proton Symport Reversible
   H+ [extracellular] + uridine [extracellular] <=> H+ [cytosol] + uridine [cytosol]
   Genes: SLC28A3
   Rhea 29954, 29951; MetaNetX MNXR105166

3584. MAR06358
   2 Na+ [extracellular] + uridine [extracellular] => 2 Na+ [cytosol] + uridine [cytosol]
   Genes: SLC28A3
   Evidence: PMID 12856181
   MetaNetX MNXR105168 Closed in the default model.

3585. MAR05039
   deoxyadenosine [extracellular] + Na+ [extracellular] => deoxyadenosine [cytosol] + Na+ [cytosol]
   Genes: SLC28A1
   Evidence: PMID 12856181, 10772724
   MetaNetX MNXR105433 Closed in the default model.

3586. MAR06367
   deoxyadenosine [cytosol] => deoxyadenosine [extracellular]
   Genes: SLC29A1 or SLC29A2
   Evidence: PMID 12838422, 12006583, 14747464, 16595656, 17187757, 17279066, 7479738
   MetaNetX MNXR97081 Closed in the default model.

3587. MAR06363
   deoxyadenosine [extracellular] + 2 Na+ [extracellular] => deoxyadenosine [cytosol] + 2 Na+ [cytosol]
   Genes: SLC28A3
   Evidence: PMID 12856181 Closed in the default model.

3588. MAR05040
   deoxycytidine [extracellular] + Na+ [extracellular] => deoxycytidine [cytosol] + Na+ [cytosol]
   Genes: SLC28A1
   Evidence: PMID 12856181, 10772724
   MetaNetX MNXR105434 Closed in the default model.

3589. MAR06368
   deoxycytidine [cytosol] <=> deoxycytidine [extracellular]
   Genes: SLC29A1 or SLC29A2
   Evidence: PMID 12838422, 12006583, 14747464, 16595656, 17187757, 17279066, 7479738
   MetaNetX MNXR97208

3590. MAR06364
   deoxycytidine [extracellular] + 2 Na+ [extracellular] => deoxycytidine [cytosol] + 2 Na+ [cytosol]
   Genes: SLC28A3
   Evidence: PMID 12856181 Closed in the default model.

3591. MAR08475
   deoxycytidine [cytosol] <=> deoxycytidine [mitochondria]
   Genes: SLC29A1 or SLC29A2
   Evidence: PMID 12838422, 12006583, 14747464, 16595656, 17187757, 17279066, 7479738

3592. MAR08476
   deoxycytidine [cytosol] <=> deoxycytidine [nucleus]
   Genes: SLC29A1 or SLC29A2
   Evidence: PMID 12838422, 12006583, 14747464, 16595656, 17187757, 17279066, 7479738

3593. MAR05041
   deoxyguanosine [extracellular] + Na+ [extracellular] => deoxyguanosine [cytosol] + Na+ [cytosol]
   Genes: SLC28A2
   Evidence: PMID 12856181, 10772724
   MetaNetX MNXR105435 Closed in the default model.

3594. MAR06366
   deoxyguanosine [cytosol] <=> deoxyguanosine [extracellular]
   Genes: SLC29A1 or SLC29A2
   Evidence: PMID 12838422, 12006583, 14747464, 16595656, 17187757, 17279066, 7479738
   MetaNetX MNXR97324

3595. MAR06359
   deoxyguanosine [extracellular] + 2 Na+ [extracellular] => deoxyguanosine [cytosol] + 2 Na+ [cytosol]
   Genes: SLC28A3
   Evidence: PMID 12856181 Closed in the default model.

3596. MAR04997
   deoxyguanosine [cytosol] => deoxyguanosine [mitochondria]
   Genes: SLC29A1 or SLC29A2
   Evidence: PMID 12006583, 16595656, 17187757, 3566277
   MetaNetX MNXR97324

3597. MAR05444
   ATP [cytosol] + H2O [cytosol] + S-glutathionyl-2-4-dinitrobenzene [cytosol] => ADP [cytosol] + H+ [cytosol] + Pi [cytosol] + S-glutathionyl-2-4-dinitrobenzene [extracellular]
   Genes: ABCC5
   MetaNetX MNXR105502 Closed in the default model.

3598. MAR05445
   ATP [cytosol] + H2O [cytosol] + S-glutathionyl-ethacrynic acid [cytosol] => ADP [cytosol] + H+ [cytosol] + Pi [cytosol] + S-glutathionyl-ethacrynic acid [extracellular]
   Genes: ABCC5
   MetaNetX MNXR105503 Closed in the default model.

3599. MAR05987
   Fe2+ [extracellular] + H+ [extracellular] => Fe2+ [cytosol] + H+ [cytosol]
   Genes: SLC11A1 or SLC11A2 or SLC40A1
   Evidence: PMID 14530970
   Rhea 29581, 29579; MetaNetX MNXR99505

3600. MAR09197
   Fe2+ [cytosol] => Fe2+ [extracellular]
   Genes: SLC40A1
   Rhea 28487, 28486 Closed in the default model.

3601. MAR05420
   Fe2+ [cytosol] => Fe2+ [mitochondria]
   Genes: SLC25A37 or SLC25A28
   MetaNetX MNXR99501

3602. Transport of Iron (Fe2+), Mitochondrial
   Fe2+ [cytosol] + H+ [inner mitochondria] => Fe2+ [mitochondria] + H+ [mitochondria]
   Evidence: PMID 10383398, 12755454
   MetaNetX MNXR99501 Closed in the default model.

3603. MAR05989
   H+ [extracellular] + zinc [extracellular] => H+ [cytosol] + zinc [cytosol]
   Genes: SLC7A6 or SLC39A14 or SLC11A2 or SLC39A8 or SLC39A5 or SLC39A6 or SLC39A3 or SLC39A1 or SLC39A4 or SLC39A2 or SLC39A10
   Evidence: PMID 14530970
   MetaNetX MNXR105981 Closed in the default model.

3604. MAR06370
   zinc [cytosol] => zinc [extracellular]
   Genes: SLC30A1
   Evidence: PMID 12748859
   MetaNetX MNXR105280 Closed in the default model.

3605. MAR06059
   H+ [extracellular] + thiamin [extracellular] => H+ [cytosol] + thiamin [cytosol]
   Genes: SLC19A2 or SLC19A3
   Evidence: PMID 14770311
   MetaNetX MNXR104829 Closed in the default model.

3606. Transport of Thiamine
   ATP [cytosol] + H2O [cytosol] + thiamin [cytosol] => ADP [cytosol] + H+ [cytosol] + Pi [cytosol] + thiamin [extracellular]
   Evidence: PMID 10964259, 8254515
   MetaNetX MNXR104816 Closed in the default model.

3607. Thiamine Transprot (Passive - Red Blood Cell)
   thiamin [extracellular] => thiamin [cytosol]
   Evidence: PMID 21749716
   MetaNetX MNXR104831 Closed in the default model.

3608. Thiamine Transport in via Proton Antiport
   H+ [cytosol] + thiamin [extracellular] <=> H+ [extracellular] + thiamin [cytosol]
   Genes: SLC19A2 or SLC19A3
   MetaNetX MNXR104829

3609. MAR06109
   bilirubin [extracellular] + HCO3- [cytosol] + S-glutathionyl-2-4-dinitrobenzene [cytosol] => bilirubin [cytosol] + HCO3- [extracellular] + S-glutathionyl-2-4-dinitrobenzene [extracellular]
   Genes: SLCO1A2 and SLCO1B3
   Evidence: PMID 14579113, 11076396
   MetaNetX MNXR106101 Closed in the default model.

3610. MAR06110
   bilirubin [extracellular] + HCO3- [cytosol] + S-glutathionyl-ethacrynic acid [cytosol] => bilirubin [cytosol] + HCO3- [extracellular] + S-glutathionyl-ethacrynic acid [extracellular]
   Genes: SLCO1A2 and SLCO1B3
   Evidence: PMID 14579113, 11076396
   MetaNetX MNXR106102 Closed in the default model.

3611. MAR06185
   HCO3- [cytosol] + prostaglandin D2 [extracellular] + S-glutathionyl-2-4-dinitrobenzene [cytosol] => HCO3- [extracellular] + prostaglandin D2 [cytosol] + S-glutathionyl-2-4-dinitrobenzene [extracellular]
   Genes: SLCO1B1
   Evidence: PMID 14579113, 11076396
   MetaNetX MNXR106176 Closed in the default model.

3612. MAR06186
   HCO3- [cytosol] + prostaglandin D2 [extracellular] + S-glutathionyl-ethacrynic acid [cytosol] => HCO3- [extracellular] + prostaglandin D2 [cytosol] + S-glutathionyl-ethacrynic acid [extracellular]
   Genes: SLCO1B1
   Evidence: PMID 14579113, 11076396
   MetaNetX MNXR106177 Closed in the default model.

3613. MAR06200
   HCO3- [cytosol] + prostaglandin F2alpha [extracellular] + S-glutathionyl-2-4-dinitrobenzene [cytosol] => HCO3- [extracellular] + prostaglandin F2alpha [cytosol] + S-glutathionyl-2-4-dinitrobenzene [extracellular]
   Genes: SLCO1B1
   Evidence: PMID 14579113, 11076396
   MetaNetX MNXR106191 Closed in the default model.

3614. MAR06201
   HCO3- [cytosol] + prostaglandin F2alpha [extracellular] + S-glutathionyl-ethacrynic acid [cytosol] => HCO3- [extracellular] + prostaglandin F2alpha [cytosol] + S-glutathionyl-ethacrynic acid [extracellular]
   Genes: SLCO1B1
   Evidence: PMID 14579113, 11076396
   MetaNetX MNXR106192 Closed in the default model.

3615. MAR06354
   deoxyinosine [extracellular] + Na+ [extracellular] => deoxyinosine [cytosol] + Na+ [cytosol]
   Genes: SLC28A2 or SLC28A3
   Evidence: PMID 12856181, 10772724
   MetaNetX MNXR106296 Closed in the default model.

3616. MAR06369
   deoxyinosine [cytosol] => deoxyinosine [extracellular]
   Genes: SLC29A1 or SLC29A2
   Evidence: PMID 12838422, 12006583, 14747464, 16595656, 17187757, 17279066, 7479738
   MetaNetX MNXR97466 Closed in the default model.

3617. MAR06365
   deoxyinosine [extracellular] + 2 Na+ [extracellular] => deoxyinosine [cytosol] + 2 Na+ [cytosol]
   Genes: SLC28A3
   Evidence: PMID 12856181

3618. MAR06991
   nitrite [cytosol] => nitrite [extracellular]
   Rhea 28986, 28983 Closed in the default model.

3619. Nitrite Dioxide Transport, Assumed Diffusion
   H+ [extracellular] + nitrite [extracellular] <=> H+ [cytosol] + nitrite [cytosol]
   Rhea 28982, 28979; MetaNetX MNXR101984

3620. MAR07629, EC 3.6.3.8
   ATP [cytosol] + 2 Ca2+ [cytosol] + H2O [cytosol] => ADP [cytosol] + 2 Ca2+ [extracellular] + H+ [cytosol] + Pi [cytosol]
   Genes: ATP2C1 or ATP2B4 or ATP2C2 or ATP2B3 or ATP2B1 or ATP2A3 or ATP2B2 or ATP2A2 or ATP2A1
   MetaNetX MNXR96438 Closed in the default model.

3621. Na+/Ca2+-NH4+ Antiport
   Ca2+ [extracellular] + 4 Na+ [cytosol] + NH4+ [extracellular] => Ca2+ [cytosol] + 4 Na+ [extracellular] + NH4+ [cytosol]
   Genes: SLC24A1 or SLC24A2
   Evidence: PMID 10484410, 10662833, 11294880, 12379639, 14770312, 9478004
   MetaNetX MNXR101921 Closed in the default model.

3622. MAR07630
   Ca2+ [cytosol] + 3 Na+ [extracellular] => Ca2+ [extracellular] + 3 Na+ [cytosol]
   Genes: SLC8A3 or SLC8A2 or SLC8A1
   MetaNetX MNXR96461 Closed in the default model.

3623. Calcium (Ca+2) Transport via Diffusion (Extracellular to Cytosol)
   Ca2+ [extracellular] <=> Ca2+ [cytosol]
   Evidence: PMID 21749716
   MetaNetX MNXR96436

3624. MAR07631
   Ca2+ [cytosol] + K+ [cytosol] + 4 Na+ [extracellular] => Ca2+ [extracellular] + K+ [extracellular] + 4 Na+ [cytosol]
   Genes: SLC24A1 or SLC24A4 or SLC24A2 or SLC24A3 or SLC24A5
   MetaNetX MNXR101920 Closed in the default model.

3625. MAR07632
   Ca2+ [cytosol] + 4 Na+ [extracellular] + NH3 [cytosol] => Ca2+ [extracellular] + 4 Na+ [cytosol] + NH3 [extracellular]
   Genes: SLC24A1 or SLC24A2
   MetaNetX MNXR101921 Closed in the default model.

3626. Ca ATPase, EC 3.6.3.6
   ATP [cytosol] + Ca2+ [cytosol] + H2O [cytosol] => ADP [cytosol] + Ca2+ [extracellular] + H+ [extracellular] + Pi [cytosol]
   Genes: ATP2B4 or ATP2B3 or ATP2B1 or ATP2B2
   Evidence: PMID 7876199, 8396145
   MetaNetX MNXR96438

3627. Transport of Homocarnosine
   Ca2+ [cytosol] + H+ [extracellular] + homocarnosine [cytosol] => Ca2+ [extracellular] + H+ [cytosol] + homocarnosine [extracellular]
   Evidence: PMID 24514908 Closed in the default model.

3628. MAR07639
   D-aspartate [extracellular] + H+ [extracellular] + K+ [cytosol] + 3 Na+ [extracellular] => D-aspartate [cytosol] + H+ [cytosol] + K+ [extracellular] + 3 Na+ [cytosol]
   Genes: SLC1A3 or SLC1A6 or SLC1A1 or SLC1A2 or SLC1A7
   MetaNetX MNXR96082 Closed in the default model.

3629. MAR07640
   D-aspartate [cytosol] <=> D-aspartate [peroxisome]
   MetaNetX MNXR96081

3630. D-Aspartate Transport, Extracellular
   D-aspartate [cytosol] <=> D-aspartate [extracellular]
   MetaNetX MNXR96081

3631. MAR07650
   ATP [cytosol] + estradiol-17beta 3-glucuronide [cytosol] + H2O [cytosol] => ADP [cytosol] + estradiol-17beta 3-glucuronide [extracellular] + H+ [cytosol] + Pi [cytosol]
   Genes: ABCC4
   MetaNetX MNXR97953

3632. MAR07651
   estradiol-17beta 3-glucuronide [extracellular] + HCO3- [cytosol] => estradiol-17beta 3-glucuronide [cytosol] + HCO3- [extracellular]
   Genes: SLCO1A2 or SLCO4A1 or SLCO1B3 or SLCO1B1 or SLCO1C1
   MetaNetX MNXR97952 Closed in the default model.

3633. MAR07649
   estradiol-17beta 3-glucuronide [cytosol] <=> estradiol-17beta 3-glucuronide [endoplasmic reticulum]
   Genes: SLCO1A2 or SLCO4A1 or SLCO1B3 or SLCO1B1 or SLCO1C1
   MetaNetX MNXR97954

3634. 17Beta-Estradiol 3-Glucosiduronic Acid Transport by ABCa8
   ATP [cytosol] + estradiol-17beta 3-glucuronide [extracellular] + H2O [cytosol] => ADP [cytosol] + estradiol-17beta 3-glucuronide [cytosol] + H+ [cytosol] + Pi [cytosol]
   Genes: ABCA8 Closed in the default model.

3635. MAR07666
   biotin [extracellular] + H+ [extracellular] => biotin [cytosol] + H+ [cytosol]
   Genes: SLC16A1
   MetaNetX MNXR96334 Closed in the default model.

3636. MAR07665
   biotin [cytosol] => biotin [nucleus]
   Rhea 28461, 28458; MetaNetX MNXR96333 Closed in the default model.

3637. Release of Biotin Across the Basolatral Membrane
   biotin [cytosol] => biotin [extracellular]
   Evidence: PMID 1953660, 21749321
   Rhea 28459, 28458; MetaNetX MNXR96333 Closed in the default model.

3638. MAR07667
   ATP [cytosol] + biotin [extracellular] + H2O [cytosol] + 2 Na+ [extracellular] => ADP [cytosol] + biotin [cytosol] + H+ [cytosol] + 2 Na+ [cytosol] + Pi [cytosol]
   Genes: SLC5A6
   MetaNetX MNXR96336

3639. MAR09609
   biotin [extracellular] + 2 Na+ [extracellular] => biotin [cytosol] + 2 Na+ [cytosol]
   Genes: SLC5A6

3640. Biotin Transport via Sodium Symport
   ATP [cytosol] + biotin [extracellular] + H2O [cytosol] + Na+ [extracellular] => ADP [cytosol] + biotin [cytosol] + H+ [cytosol] + Na+ [cytosol] + Pi [cytosol]
   Genes: SLC5A6
   Evidence: PMID 10329687, 10334869, 12646417, 15561972, 9516450
   MetaNetX MNXR96336

3641. Biotin Uptake (Antiport)
   biotin [extracellular] + H+ [cytosol] => biotin [cytosol] + H+ [extracellular]
   Genes: SLC19A3
   Evidence: PMID 14770311, 15623830
   MetaNetX MNXR96337 Closed in the default model.

3642. MAR08015
   vitamin D3 [cytosol] => vitamin D3 [extracellular]
   MetaNetX MNXR105203

3643. MAR08076
   2 HCO3- [cytosol] + Na+ [cytosol] => 2 HCO3- [extracellular] + Na+ [extracellular]
   Genes: SLC4A7 or SLC4A4 or SLC4A9 or SLC4A5
   MetaNetX MNXR94798 Closed in the default model.

3644. MAR08077
   3 HCO3- [cytosol] + Na+ [cytosol] => 3 HCO3- [extracellular] + Na+ [extracellular]
   Genes: SLC4A7 or SLC4A4 or SLC4A9 or SLC4A5
   MetaNetX MNXR94894 Closed in the default model.

3645. MAR08364
   acetone [extracellular] + H+ [extracellular] => acetone [cytosol] + H+ [cytosol]
   Genes: SLC16A7 or SLC16A3 or SLC16A1
   MetaNetX MNXR95230 Closed in the default model.

3646. MAR08365
   acetone [cytosol] + H+ [inner mitochondria] => acetone [mitochondria] + H+ [mitochondria]
   Genes: SLC16A1
   MetaNetX MNXR95230 Closed in the default model.

3647. Free Diffusion
   acetone [mitochondria] => acetone [extracellular]
   Evidence: PMID 4358819

3648. MAR08635
   bilirubin [extracellular] + HCO3- [cytosol] => bilirubin [cytosol] + HCO3- [extracellular]
   Genes: SLCO1B1
   MetaNetX MNXR96261 Closed in the default model.

3649. MAR08922
   2 ATP [cytosol] + 2 H2O [cytosol] + 3 L-metanephrine [cytosol] => 2 ADP [cytosol] + 2 H+ [cytosol] + 3 L-metanephrine [extracellular] + 2 Pi [cytosol]
   MetaNetX MNXR101465

3650. Transport of Metanephrine
   L-metanephrine [extracellular] => L-metanephrine [cytosol]
   Evidence: PMID 24870542 Closed in the default model.

3651. Metanephrine Secretion via Secretory Vesicle (ATP Driven), EC 1.1.1.37
   ATP [cytosol] + H2O [cytosol] + L-metanephrine [cytosol] => ADP [cytosol] + H+ [cytosol] + L-metanephrine [extracellular] + Pi [cytosol]
   MetaNetX MNXR101465 Closed in the default model.

3652. MAR08923
   ATP [cytosol] + H2O [cytosol] + phylloquinone [extracellular] => ADP [cytosol] + H+ [cytosol] + phylloquinone [cytosol] + Pi [cytosol]
   MetaNetX MNXR102652 Closed in the default model.

3653. Transport of Vitamin K into Lymph
   phylloquinone [cytosol] => phylloquinone [extracellular]
   Evidence: PMID 18841274
   MetaNetX MNXR105205 Closed in the default model.

3654. MAR08929
   D-proline [extracellular] + H+ [extracellular] => D-proline [cytosol] + H+ [cytosol]
   Genes: SLC36A1
   MetaNetX MNXR103188 Closed in the default model.

3655. D-Proline Transport, Extracellular
   D-proline [cytosol] => D-proline [extracellular]
   MetaNetX MNXR103209 Closed in the default model.

3656. MAR08932
   HCO3- [cytosol] + prostaglandin D2 [extracellular] => HCO3- [extracellular] + prostaglandin D2 [cytosol]
   Genes: SLCO2A1
   MetaNetX MNXR103198 Closed in the default model.

3657. MAR09178
   etiocholanolone [cytosol] <=> etiocholanolone [extracellular]

3658. MAR09180
   D-ornithine [cytosol] <=> D-ornithine [extracellular]

3659. MAR09195
   creatinine [cytosol] <=> creatinine [extracellular]
   Genes: SLC22A2

3660. MAR09619
   creatinine [extracellular] + H+ [extracellular] => creatinine [cytosol] + H+ [cytosol]
   Genes: SLC47A1 or SLC47A2 Closed in the default model.

3661. MAR09649
   coproporphyrin I [cytosol] <=> coproporphyrin I [extracellular]

3662. Transport by OATP1B Carriers into Extracellular Space
   coproporphyrin I [extracellular] + HCO3- [cytosol] => coproporphyrin I [cytosol] + HCO3- [extracellular]
   Genes: SLCO1B3 or SLCO1B1
   Evidence: PMID 26383540 Closed in the default model.

3663. Transport by Atb Binding Cassette Transporter ABCc2 into Extracellular Space, EC 3.6.3.44
   ATP [cytosol] + coproporphyrin I [cytosol] + H2O [cytosol] => ADP [cytosol] + coproporphyrin I [extracellular] + H+ [cytosol] + Pi [cytosol]
   Genes: ABCC2
   Evidence: PMID 19656454 Closed in the default model.

3664. MAR09650
   coproporphyrin III [cytosol] => coproporphyrin III [extracellular] Closed in the default model.

3665. Transport by OATP1B Carriers into Extracellular Space, EC 3.6.3.44
   coproporphyrin III [extracellular] + HCO3- [cytosol] => coproporphyrin III [cytosol] + HCO3- [extracellular]
   Genes: SLCO1B3 or SLCO1B1 or SLCO2B1
   Evidence: PMID 26383540

3666. Transport by Atb Binding Cassette Transporter ABCc2 into Extracellular Space
   ATP [cytosol] + coproporphyrin III [cytosol] + H2O [cytosol] => ADP [cytosol] + coproporphyrin III [extracellular] + H+ [cytosol] + Pi [cytosol]
   Genes: ABCC2 or ABCB6
   Evidence: PMID 19656454, 25573285 Closed in the default model.

3667. MAR02116
   vitamin D3 [cytosol] + H+ [inner mitochondria] => H+ [mitochondria] + vitamin D3 [mitochondria]
   Genes: FOSL1 Closed in the default model.

3668. Vitamin D3 Transport from Mitochondria
   vitamin D3 [mitochondria] => vitamin D3 [cytosol]
   MetaNetX MNXR105203 Closed in the default model.

3669. Vitamin D3 Transport in Mitochondria
   vitamin D3 [cytosol] => vitamin D3 [mitochondria]
   MetaNetX MNXR105203 Closed in the default model.

3670. MAR02127
   calcitriol [cytosol] <=> calcitriol [mitochondria]

3671. MAR02141, EC 1.14.13.126
   calcitriol + H+ + NADPH + O2 => calcitetrol + H2O + NADP+  (mitochondria)
   Genes: CYP24A1
   KEGG R09515

3672. MAR04743
   5-aminolevulinate [cytosol] <=> 5-aminolevulinate [mitochondria]
   Rhea 64819, 64816; MetaNetX MNXR95062

3673. MAR06332
   ATP [mitochondria] + dADP [cytosol] => ATP [cytosol] + dADP [mitochondria]
   Genes: SLC25A19
   Evidence: PMID 14598172
   MetaNetX MNXR97631 Closed in the default model.

3674. MAR07804
   dADP [mitochondria] + dCDP [cytosol] => dADP [cytosol] + dCDP [mitochondria]
   Genes: SLC25A19
   MetaNetX MNXR97628 Closed in the default model.

3675. MAR06335
   ADP [mitochondria] + dADP [cytosol] => ADP [cytosol] + dADP [mitochondria]
   Genes: SLC25A19
   Evidence: PMID 14598172
   MetaNetX MNXR97630 Closed in the default model.

3676. MAR07806
   dADP [mitochondria] + dGDP [cytosol] => dADP [cytosol] + dGDP [mitochondria]
   Genes: SLC25A19
   MetaNetX MNXR97629 Closed in the default model.

3677. MAR07812
   dADP [cytosol] + dUDP [mitochondria] => dADP [mitochondria] + dUDP [cytosol]
   Genes: SLC25A19
   MetaNetX MNXR97634 Closed in the default model.

3678. MAR07820
   dADP [cytosol] + dTDP [mitochondria] <=> dADP [mitochondria] + dTDP [cytosol]
   Genes: SLC25A19
   MetaNetX MNXR97642

3679. MAR07831
   dADP [mitochondria] + dUTP [cytosol] => dADP [cytosol] + dUTP [mitochondria]
   Genes: SLC25A19
   MetaNetX MNXR97653 Closed in the default model.

3680. MAR07838
   dADP [mitochondria] + dTTP [cytosol] => dADP [cytosol] + dTTP [mitochondria]
   Genes: SLC25A19
   MetaNetX MNXR97662 Closed in the default model.

3681. MAR07844
   dADP [mitochondria] + dCTP [cytosol] => dADP [cytosol] + dCTP [mitochondria]
   Genes: SLC25A19
   MetaNetX MNXR97667 Closed in the default model.

3682. MAR07847
   dADP [mitochondria] + dGTP [cytosol] => dADP [cytosol] + dGTP [mitochondria]
   Genes: SLC25A19
   MetaNetX MNXR97672 Closed in the default model.

3683. MAR07854
   dADP [mitochondria] + dATP [cytosol] => dADP [cytosol] + dATP [mitochondria]
   Genes: SLC25A19
   MetaNetX MNXR97175 Closed in the default model.

3684. MAR07808
   dTDP [cytosol] + dUDP [mitochondria] => dTDP [mitochondria] + dUDP [cytosol]
   Genes: SLC25A19
   MetaNetX MNXR97632 Closed in the default model.

3685. MAR07818
   dGDP [cytosol] + dTDP [mitochondria] => dGDP [mitochondria] + dTDP [cytosol]
   Genes: SLC25A19
   MetaNetX MNXR97641 Closed in the default model.

3686. MAR07829
   dGDP [mitochondria] + dUTP [cytosol] => dGDP [cytosol] + dUTP [mitochondria]
   Genes: SLC25A19
   MetaNetX MNXR97651 Closed in the default model.

3687. MAR06333
   ATP [mitochondria] + dGDP [cytosol] => ATP [cytosol] + dGDP [mitochondria]
   Genes: SLC25A19
   Evidence: PMID 14598172
   MetaNetX MNXR97648 Closed in the default model.

3688. MAR07837
   dGDP [mitochondria] + dTTP [cytosol] => dGDP [cytosol] + dTTP [mitochondria]
   Genes: SLC25A19
   MetaNetX MNXR97661 Closed in the default model.

3689. MAR06336
   ADP [mitochondria] + dGDP [cytosol] => ADP [cytosol] + dGDP [mitochondria]
   Genes: SLC25A19
   Evidence: PMID 14598172
   MetaNetX MNXR106294 Closed in the default model.

3690. MAR07843
   dCTP [cytosol] + dGDP [mitochondria] => dCTP [mitochondria] + dGDP [cytosol]
   Genes: SLC25A19
   MetaNetX MNXR97666 Closed in the default model.

3691. MAR07810
   dGDP [cytosol] + dUDP [mitochondria] => dGDP [mitochondria] + dUDP [cytosol]
   Genes: SLC25A19
   MetaNetX MNXR97633 Closed in the default model.

3692. MAR07851
   dGDP [mitochondria] + dGTP [cytosol] => dGDP [cytosol] + dGTP [mitochondria]
   Genes: SLC25A19
   MetaNetX MNXR97327 Closed in the default model.

3693. MAR07824
   dCDP [mitochondria] + dGDP [cytosol] => dCDP [cytosol] + dGDP [mitochondria]
   Genes: SLC25A19
   MetaNetX MNXR97644 Closed in the default model.

3694. MAR07814
   dCDP [cytosol] + dUDP [mitochondria] => dCDP [mitochondria] + dUDP [cytosol]
   Genes: SLC25A19
   MetaNetX MNXR97635 Closed in the default model.

3695. MAR07830
   dATP [cytosol] + dCDP [mitochondria] => dATP [mitochondria] + dCDP [cytosol]
   Genes: SLC25A19
   MetaNetX MNXR97652 Closed in the default model.

3696. MAR07822
   dCDP [cytosol] + dTDP [mitochondria] => dCDP [mitochondria] + dTDP [cytosol]
   Genes: SLC25A19
   MetaNetX MNXR97643 Closed in the default model.

3697. MAR07832
   dCDP [mitochondria] + dUTP [cytosol] => dCDP [cytosol] + dUTP [mitochondria]
   Genes: SLC25A19
   MetaNetX MNXR97654 Closed in the default model.

3698. MAR07825
   ADP [mitochondria] + dCDP [cytosol] => ADP [cytosol] + dCDP [mitochondria]
   Genes: SLC25A19
   MetaNetX MNXR97646 Closed in the default model.

3699. MAR07840
   dCDP [mitochondria] + dTTP [cytosol] => dCDP [cytosol] + dTTP [mitochondria]
   Genes: SLC25A19
   MetaNetX MNXR97664 Closed in the default model.

3700. MAR07826
   ATP [mitochondria] + dCDP [cytosol] => ATP [cytosol] + dCDP [mitochondria]
   Genes: SLC25A19
   MetaNetX MNXR97647 Closed in the default model.

3701. MAR07841
   dCDP [mitochondria] + dCTP [cytosol] => dCDP [cytosol] + dCTP [mitochondria]
   Genes: SLC25A19
   MetaNetX MNXR97204 Closed in the default model.

3702. MAR07852
   dCDP [mitochondria] + dGTP [cytosol] => dCDP [cytosol] + dGTP [mitochondria]
   Genes: SLC25A19
   MetaNetX MNXR97676 Closed in the default model.

3703. MAR07815
   ATP [mitochondria] + dTDP [cytosol] => ATP [cytosol] + dTDP [mitochondria]
   Genes: SLC25A19
   MetaNetX MNXR97639 Closed in the default model.

3704. MAR07827
   dTDP [mitochondria] + dUTP [cytosol] => dTDP [cytosol] + dUTP [mitochondria]
   Genes: SLC25A19
   MetaNetX MNXR97649

3705. MAR07816
   ADP [mitochondria] + dTDP [cytosol] => ADP [cytosol] + dTDP [mitochondria]
   Genes: SLC25A19
   MetaNetX MNXR97640 Closed in the default model.

3706. MAR07836
   dTDP [mitochondria] + dTTP [cytosol] => dTDP [cytosol] + dTTP [mitochondria]
   Genes: SLC25A19
   MetaNetX MNXR97660 Closed in the default model.

3707. MAR07856
   dTDP [cytosol] => dTDP [nucleus]
   MetaNetX MNXR97803 Closed in the default model.

3708. MAR07848
   dATP [cytosol] + dTDP [mitochondria] => dATP [mitochondria] + dTDP [cytosol]
   Genes: SLC25A19
   MetaNetX MNXR97673 Closed in the default model.

3709. MAR07850
   dGTP [cytosol] + dTDP [mitochondria] => dGTP [mitochondria] + dTDP [cytosol]
   Genes: SLC25A19
   MetaNetX MNXR97675

3710. MAR06334
   ATP [mitochondria] + dUDP [cytosol] => ATP [cytosol] + dUDP [mitochondria]
   Genes: SLC25A19
   Evidence: PMID 14598172
   MetaNetX MNXR97637 Closed in the default model.

3711. MAR07828
   dUDP [mitochondria] + dUTP [cytosol] => dUDP [cytosol] + dUTP [mitochondria]
   Genes: SLC25A19
   MetaNetX MNXR97650 Closed in the default model.

3712. MAR06337
   ADP [mitochondria] + dUDP [cytosol] => ADP [cytosol] + dUDP [mitochondria]
   Genes: SLC25A19
   Evidence: PMID 14598172
   MetaNetX MNXR97636 Closed in the default model.

3713. MAR07835
   dTTP [cytosol] + dUDP [mitochondria] => dTTP [mitochondria] + dUDP [cytosol]
   Genes: SLC25A19
   MetaNetX MNXR97659 Closed in the default model.

3714. MAR07858
   dUDP [cytosol] => dUDP [nucleus]
   MetaNetX MNXR97812 Closed in the default model.

3715. MAR07839
   dATP [cytosol] + dUDP [mitochondria] => dATP [mitochondria] + dUDP [cytosol]
   Genes: SLC25A19
   MetaNetX MNXR97663 Closed in the default model.

3716. MAR07842
   dCTP [cytosol] + dUDP [mitochondria] => dCTP [mitochondria] + dUDP [cytosol]
   Genes: SLC25A19
   MetaNetX MNXR97665 Closed in the default model.

3717. MAR07849
   dGTP [cytosol] + dUDP [mitochondria] => dGTP [mitochondria] + dUDP [cytosol]
   Genes: SLC25A19
   MetaNetX MNXR97674 Closed in the default model.

3718. MAR07853
   dATP [cytosol] + dGDP [mitochondria] => dATP [mitochondria] + dGDP [cytosol]
   Genes: SLC25A19
   MetaNetX MNXR97677 Closed in the default model.

3719. MAR09179
   D-ornithine [cytosol] <=> D-ornithine [peroxisome]

3720. Transport of Ornithine, Peroxisomal
   D-ornithine [peroxisome] + H+ [cytosol] => D-ornithine [cytosol] + H+ [peroxisome]
   Evidence: PMID 12807890 Closed in the default model.

3721. Transport of Ornithine, Extracellular Space
   D-ornithine [cytosol] + H+ [extracellular] => D-ornithine [extracellular] + H+ [cytosol]
   Evidence: PMID 12807890 Closed in the default model.

3722. MAR05424
   N-acetylneuraminate [cytosol] <=> N-acetylneuraminate [nucleus]
   Rhea 28994, 28991; MetaNetX MNXR95292

3723. MAR08828
   PI pool [cytosol] <=> PI pool [nucleus]
   MetaNetX MNXR102336

3724. MAR08894
   GMP [cytosol] => GMP [nucleus]
   MetaNetX MNXR100386 Closed in the default model.

3725. MAR07196
   H+ [cytosol] + N-acetylneuraminate [cytosol] <=> H+ [lysosome] + N-acetylneuraminate [lysosome]
   Genes: SLC17A5
   Rhea 28990, 28987; MetaNetX MNXR95291

3726. MAR07727
   GMP [cytosol] => GMP [lysosome] Closed in the default model.

3727. MAR07331
   GMP [cytosol] <=> GMP [Golgi apparatus]
   MetaNetX MNXR100386

3728. MAR07733
   GDP-L-fucose [cytosol] + GMP [Golgi apparatus] <=> GDP-L-fucose [Golgi apparatus] + GMP [cytosol]
   Genes: SLC35C1
   MetaNetX MNXR100089

3729. MAR00466
   PS-LD pool [cytosol] => PS-LD pool [endoplasmic reticulum]
   MetaNetX MNXR103316 Closed in the default model.

3730. MAR00467
   PI pool [cytosol] => PI pool [endoplasmic reticulum] Closed in the default model.

3731. MAR01672
   7alpha-hydroxycholest-4-en-3-one [cytosol] => 7alpha-hydroxycholest-4-en-3-one [endoplasmic reticulum]
   Evidence: PMID 12543708
   MetaNetX MNXR105234 Closed in the default model.

3732. Active Transport
   7alpha-hydroxycholest-4-en-3-one [endoplasmic reticulum] + ATP [endoplasmic reticulum] + H2O [endoplasmic reticulum] => 7alpha-hydroxycholest-4-en-3-one [cytosol] + ADP [endoplasmic reticulum] + H+ [endoplasmic reticulum] + Pi [endoplasmic reticulum]
   Evidence: PMID 12543708
   MetaNetX MNXR105427 Closed in the default model.

3733. Transport of 7Alpha-Hydroxycholest-4-En-3-One, Active Transport
   7alpha-hydroxycholest-4-en-3-one [cytosol] + ATP [cytosol] + H2O [cytosol] => ADP [cytosol] + H+ [cytosol] + Pi [cytosol] + 7alpha-hydroxycholest-4-en-3-one [extracellular]
   Genes: ABCB11 or ABCC3 or ABCC11
   Evidence: PMID 19498215 Closed in the default model.

3734. Transport of 7Alpha-Hydroxycholest-4-En-3-One, Sodium Symport
   7alpha-hydroxycholest-4-en-3-one [cytosol] + Na+ [cytosol] => Na+ [extracellular] + 7alpha-hydroxycholest-4-en-3-one [extracellular]
   Genes: SLC10A1
   Evidence: PMID 19498215 Closed in the default model.

3735. MAR05203
   apoB100 [cytosol] => apoB100 [endoplasmic reticulum]
   Evidence: PMID 12006608 Closed in the default model.

3736. MAR05211
   apoE [cytosol] => apoE [endoplasmic reticulum]
   Evidence: PMID 12006608 Closed in the default model.

3737. MAR09177
   etiocholanolone [cytosol] <=> etiocholanolone [endoplasmic reticulum]

3738. Transport of 3Alpha-Hydroxy-5Beta-Androstan-17-One, Endoplasmatic Reticulum
   ATP [cytosol] + etiocholanolone [endoplasmic reticulum] + H2O [cytosol] => ADP [cytosol] + etiocholanolone [cytosol] + H+ [cytosol] + Pi [cytosol]
   Evidence: PMID 15290871 Closed in the default model.

3739. Transport of 3Alpha-Hydroxy-5Beta-Androstan-17-One, Extracellular
   ATP [cytosol] + etiocholanolone [cytosol] + H2O [cytosol] => ADP [cytosol] + etiocholanolone [extracellular] + H+ [cytosol] + Pi [cytosol]
   Genes: ABCB1
   Evidence: PMID 15290871 Closed in the default model.

3740. Transport of Pristanoyl Coenzyme A, Peroxisomal
   Pristanoyl Coenzyme A [peroxisome] <=> Pristanoyl Coenzyme A [cytosol]
   MetaNetX MNXR103184

3741. Transport of Pristanoylcoa from Cytosol to Peroxisomes.
   ATP [cytosol] + H2O [cytosol] + Pristanoyl Coenzyme A [cytosol] => ADP [cytosol] + H+ [cytosol] + Pi [cytosol] + Pristanoyl Coenzyme A [peroxisome]
   Genes: ABCD3
   Evidence: PMID 11356164
   MetaNetX MNXR103183 Closed in the default model.

3742. Phosphatidylserine Flippase
   ATP [cytosol] + H2O [cytosol] + PS-LD pool [extracellular] => ADP [cytosol] + H+ [cytosol] + Pi [cytosol] + PS-LD pool [cytosol]
   Genes: ATP8A1 or ATP10A
   Evidence: PMID 10198212, 10856717, 11353404
   MetaNetX MNXR103247 Closed in the default model.

3743. Phosphatidylserine Flippase
   ATP [cytosol] + H2O [cytosol] + PS-LD pool [cytosol] => ADP [cytosol] + H+ [cytosol] + Pi [cytosol] + PS-LD pool [mitochondria]
   Genes: ATP8A1 or ATP10A
   Evidence: PMID 10198212, 10856717, 11353404
   MetaNetX MNXR103249 Closed in the default model.

3744. Transport of Phosphatidylserine, EC 2.7.8.8
   PS-LD pool [extracellular] <=> PS-LD pool [cytosol]
   MetaNetX MNXR103316

3745. Phosphatidylserine Transport by ABCa1
   ATP [cytosol] + H2O [cytosol] + PS-LD pool [cytosol] => ADP [cytosol] + H+ [cytosol] + Pi [cytosol] + PS-LD pool [extracellular]
   Genes: ABCA1 Closed in the default model.

3746. Cholesterol Ester Transporter
   cholesterol-ester pool [extracellular] <=> cholesterol-ester pool [cytosol]
   Evidence: PMID 12840657
   MetaNetX MNXR105236

3747. Transport of Cholesterol Ester
   cholesterol-ester pool [cytosol] => cholesterol-ester pool [extracellular] Closed in the default model.

3748. Free Diffusion
   HCO3- [cytosol] => HCO3- [mitochondria]
   Evidence: PMID 911815
   Rhea 28698, 28695; MetaNetX MNXR100484 Closed in the default model.

3749. Release of B12 by SIMPle Diffusion
   cobamide-coenzyme [cytosol] => cobamide-coenzyme [extracellular]
   MetaNetX MNXR96480 Closed in the default model.

3750. Transport of Adenosylcobalamin into the Intestine
   cobamide-coenzyme [extracellular] => cobamide-coenzyme [cytosol]
   Genes: CUBN and CBLIF and AMN
   Evidence: PMID 19832808 Closed in the default model.

3751. Transport of Glycylproline by the Apical Pept1 Amino Acid Transporters
   H+ [extracellular] + Glycylproline [extracellular] => H+ [cytosol] + Glycylproline [cytosol]
   Genes: SLC15A1
   Evidence: PMID 7858848, 14965252, 14977407, 10330047
   MetaNetX MNXR100359

3752. Transport of Glycylproline
   Glycylproline [cytosol] => Glycylproline [extracellular]
   Evidence: PMID 24870542 Closed in the default model.

3753. Transport of Leucylleucine by the Apical Pept1 Amino Acid Transporters
   H+ [extracellular] + Leucylleucine [extracellular] => H+ [cytosol] + Leucylleucine [cytosol]
   Genes: SLC15A1
   Evidence: PMID 7858848, 14965252, 14977407, 10330047
   MetaNetX MNXR101051

3754. Transport of Leucylleucine, Reversible
   Leucylleucine [cytosol] => Leucylleucine [extracellular]
   Evidence: PMID 24870542 Closed in the default model.

3755. Transport of Prolylglycine by the Apical Pept1 Amino Acid Transporters
   H+ [extracellular] + L-Prolinylglycine [extracellular] => H+ [cytosol] + L-Prolinylglycine [cytosol]
   Genes: SLC15A1
   Evidence: PMID 7858848, 14965252, 14977407, 10330047
   MetaNetX MNXR103189

3756. Transport of Prolylglycine
   L-Prolinylglycine [cytosol] => L-Prolinylglycine [extracellular]
   Evidence: PMID 24870542 Closed in the default model.

3757. Vitamin Transport by ABCa4
   ATP [cytosol] + H2O [cytosol] + retinal [extracellular] => ADP [cytosol] + H+ [cytosol] + Pi [cytosol] + retinal [cytosol]
   Genes: ABCA4 Closed in the default model.

3758. Transport of Retinal
   retinal [cytosol] <=> retinal [extracellular]
   Evidence: PMID 24870542

3759. Transport of O-Propanoylcarnitine
   Na+ [cytosol] + O-propanoylcarnitine [cytosol] => Na+ [extracellular] + O-propanoylcarnitine [extracellular]
   Genes: SLC22A5 Closed in the default model.

3760. Transport of O-Propanoylcarnitine
   O-propanoylcarnitine [extracellular] <=> O-propanoylcarnitine [cytosol]

3761. Transport of O-Propanoylcarnitine, Sodium Symport
   O-propanoylcarnitine [cytosol] => O-propanoylcarnitine [extracellular] Closed in the default model.

3762. Transport of 6Z,9Z-Octadecadienoylcarnitine
   (6Z,9Z)-octadecadienoylcarnitine [cytosol] + Na+ [cytosol] => Na+ [extracellular] + (6Z,9Z)-octadecadienoylcarnitine [extracellular]
   Genes: SLC22A5 Closed in the default model.

3763. Transport of 6Z,9Z-Octadecadienoylcarnitine
   (6Z,9Z)-octadecadienoylcarnitine [extracellular] <=> (6Z,9Z)-octadecadienoylcarnitine [cytosol]

3764. Transport of L-Oleoylcarnitine
   Na+ [cytosol] + octadecenoylcarnitine(5) [cytosol] => Na+ [extracellular] + octadecenoylcarnitine(5) [extracellular]
   Genes: SLC22A5 Closed in the default model.

3765. Transport of L-Oleoylcarnitine
   octadecenoylcarnitine(5) [extracellular] <=> octadecenoylcarnitine(5) [cytosol]

3766. Transport of O-Octadecanoyl-R-Carnitine
   Na+ [cytosol] + stearoylcarnitine [cytosol] => Na+ [extracellular] + stearoylcarnitine [extracellular]
   Genes: SLC22A5 Closed in the default model.

3767. Transport of O-Octadecanoyl-R-Carnitine
   stearoylcarnitine [extracellular] <=> stearoylcarnitine [cytosol]

3768. Transport of Palmitoleoyl-Carnitine
   Na+ [cytosol] + palmitoleoyl-carnitine [cytosol] => Na+ [extracellular] + palmitoleoyl-carnitine [extracellular]
   Genes: SLC22A5 Closed in the default model.

3769. Transport of Palmitoleoyl-Carnitine
   palmitoleoyl-carnitine [extracellular] => palmitoleoyl-carnitine [cytosol] Closed in the default model.

3770. Transport of Elaidic Carnitine, Sodium Symport, EC 3.1.1.4
   (9E)-octadecenoylcarnitine [cytosol] + Na+ [cytosol] => Na+ [extracellular] + (9E)-octadecenoylcarnitine [extracellular] Closed in the default model.

3771. Transport of Elaidic Carnitine
   (9E)-octadecenoylcarnitine [extracellular] => (9E)-octadecenoylcarnitine [cytosol] Closed in the default model.

3772. Transport of Elaidic Carnitine by Diffusion
   (9E)-octadecenoylcarnitine [cytosol] => (9E)-octadecenoylcarnitine [extracellular] Closed in the default model.

3773. Transport of Tetradecanoyl Carnitine, Sodium Symport, EC 3.1.1.4
   Na+ [cytosol] + tetradecenoylcarnitine(5) [cytosol] <=> Na+ [extracellular] + tetradecenoylcarnitine(5) [extracellular]

3774. Transport of Tetradecanoyl Carnitine
   tetradecenoylcarnitine(5) [extracellular] => tetradecenoylcarnitine(5) [cytosol] Closed in the default model.

Subsystem: Transport reactions